De Novo Triacylglycerol Biosynthesis TG(20:0/20:0/22:0) (SMP0067442, PW068452)

Organism: Mus musculus
Category: Metabolite Pathway / Metabolic
Propagated by homology from SMP0018955

Reactions:
1. NADH + Dihydroxyacetone phosphate + Hydrogen Ion => NAD + Glycerol 3-phosphate; catalysed by Glycerol-3-phosphate dehydrogenase [NAD(+)], cytoplasmic (Gpd1)
2. Eicosanoyl-CoA + Glycerol 3-phosphate => Coenzyme A + LPA(20:0/0:0); catalysed by Glycerol-3-phosphate acyltransferase 1, mitochondrial (Gpam)
3. Transport: LPA(20:0/0:0) [Mitochondrial Outer Membrane] => LPA(20:0/0:0) [Endoplasmic Reticulum Membrane]
4. Eicosanoyl-CoA + LPA(20:0/0:0) => Coenzyme A + PA(20:0/20:0); catalysed by 1-acyl-sn-glycerol-3-phosphate acyltransferase beta (Agpat2)
5. Water + PA(20:0/20:0) => DG(20:0/20:0/0:0) + Phosphate; catalysed by Phosphatidate phosphatase LPIN1 (Lpin1)
6. Docosanoyl-CoA + DG(20:0/20:0/0:0) => Coenzyme A + TG(20:0/20:0/22:0); catalysed by Diacylglycerol O-acyltransferase 1 (Dgat1)

Linked pathways:
Glycolysis via Dihydroxyacetone phosphate

Proteins:
Diacylglycerol O-acyltransferase 1 (Dgat1, Q9Z2A7); Glycerol-3-phosphate acyltransferase 1, mitochondrial (Gpam, Q61586); Phosphatidate phosphatase LPIN1 (Lpin1, Q91ZP3); 1-acyl-sn-glycerol-3-phosphate acyltransferase beta (Agpat2, Q8K3K7); Glycerol-3-phosphate dehydrogenase [NAD(+)], cytoplasmic (Gpd1, P13707)

Metabolites:
Coenzyme A; DG(20:0/20:0/0:0); Dihydroxyacetone phosphate; Docosanoyl-CoA; Eicosanoyl-CoA; Glycerol 3-phosphate; Hydrogen Ion; LPA(20:0/0:0); NAD; NADH; PA(20:0/20:0); Phosphate; TG(20:0/20:0/22:0); Water

Summary:
A triglyceride (TG, triacylglycerol, TAG, or triacylglyceride) is an ester derived from glycerol and three fatty acids. Triglycerides are the main constituents of body fat in humans and other animals, as well as vegetable fat. They are also present in the blood to enable the bidirectional transference of adipose fat and blood glucose from the liver, and are a major component of human skin oils (Wikipedia). De novo biosynthesis of triglycerides is also known as the phosphatidic acid pathway, and it is mainly associated with the liver and adipose tissue. All membrane-localized enzymes are coloured dark green in the image. First, dihydroxyacetone phosphate (or glycerone phosphate) from glycolysis is used by the cytosolic enzyme glycerol-3-phosphate dehydrogenase [NAD(+)] to synthesize sn-glycerol 3-phosphate. Second, the mitochondrial outer membrane enzyme glycerol-3-phosphate acyltransferase esterifies an acyl-group to the sn-1 position of sn-glycerol 3-phosphate to form 1-acyl-sn-glycerol 3-phosphate (lysophosphatidic acid or LPA). The next three steps are localized to the endoplasmic reticulum membrane. The enzyme 1-acyl-sn-glycerol-3-phosphate acyltransferase converts LPA into phosphatidic acid (1,2-diacyl-sn-glycerol 3-phosphate) by esterifying an acyl-group to the sn-2 position of the glycerol backbone. Next, magnesium-dependent phosphatidate phosphatase catalyzes the conversion of phosphatidic acid into diacylglycerol. Last, the enzyme diacylglycerol O-acyltransferase synthesizes triacylglycerol from diacylglycerol and a fatty acyl-CoA.

References:
PMID 8944226, PMID 3027100, PMID 3755721, PMID 3015943, PMID 11792863, PMID 11138012, PMID 16141072